One subsystem of KBase model GCF_000014785.1, a genome-scale metabolic model of Alkalilimnicola ehrlichii MLHE-1: 7 reactions and 8 genes.
The model file names no subsystems; reactions are grouped by the subsystem or pathway that their identifiers have in BiGG, VMH, KEGG or MetaCyc, so a group may be only a fragment of its pathway.

1. phosphate:oxaloacetate carboxy-lyase (adding phosphate;phosphoenolpyruvate-forming), EC 4.1.1.31
   Phosphate + Oxaloacetate + H+ <-> H2O + CO2 + Phosphoenolpyruvate  (cytosol)
   Genes: MLG_RS01305

2. Acetyl phosphate phosphohydrolase, EC 3.6.1.7
   H2O + Acetylphosphate -> Phosphate + Acetate + H+  (cytosol)
   Genes: MLG_RS02670

3. (R)-S-Lactoylglutathione hydrolase, EC 3.1.2.6
   H2O + (R)-S-Lactoylglutathione -> GSH + H+ + D-Lactate  (cytosol)
   Genes: MLG_RS10135

4. (R)-S-Lactoylglutathione methylglyoxal-lyase (isomerizing), EC 4.4.1.5
   (R)-S-Lactoylglutathione <-> GSH + 2-Oxopropanal  (cytosol)
   Genes: MLG_RS05335

5. acetyl-CoA:glyoxylate C-acetyltransferase (thioester-hydrolysing, carboxymethyl-forming), EC 2.3.3.9, 4.1.3.2
   H2O + Acetyl-CoA + Glyoxalate -> CoA + H+ + L-Malate  (cytosol)
   Genes: MLG_RS08410

6. (S)-Malate:NADP+ oxidoreductase(oxaloacetate-decarboxylating), EC 1.1.1.40
   NADP + L-Malate -> NADPH + CO2 + Pyruvate  (cytosol)
   Genes: MLG_RS01230

7. ATP:pyruvate,water phosphotransferase, EC 2.7.9.2
   H2O + ATP + Pyruvate -> Phosphate + AMP + Phosphoenolpyruvate + 3 H+  (cytosol)
   Genes: MLG_RS09605 and MLG_RS10760

Genes: MLG_RS09605, MLG_RS10760, MLG_RS01305, MLG_RS02670, MLG_RS01230, MLG_RS10135, MLG_RS08410, MLG_RS05335

Subsystem: Pyruvate metabolism